ecModel_batch (SysBioChalmers/EnzymeConstrained_humanModels): Estrogen metabolism (part 3 of 3)
Organism: Homo sapiens
665 reactions and 25 genes.

- 2.0276e-07 prot_O15217 [extracellular] + pmet_HMR_2112 [endoplasmic reticulum] -> 2-hydroxy-17beta-estradiol-1-S-glutathione [endoplasmic reticulum]. (No9), encoded by GSTA4.
- 2.0276e-07 prot_Q9Y2Q3 [extracellular] + pmet_HMR_2112 [endoplasmic reticulum] -> 2-hydroxy-17beta-estradiol-1-S-glutathione [endoplasmic reticulum]. (No10), encoded by GSTK1.
- 2.8935e-08 prot_P09211 [extracellular] + pmet_HMR_2108_REV [endoplasmic reticulum] -> 17beta-estradiol-2,3-quinone [endoplasmic reticulum] + GSH [endoplasmic reticulum]. (reversible) (No2), encoded by GSTP1.
- 2.8935e-08 prot_Q99735 [extracellular] + pmet_HMR_2108_REV [endoplasmic reticulum] -> 17beta-estradiol-2,3-quinone [endoplasmic reticulum] + GSH [endoplasmic reticulum]. (reversible) (No3), encoded by MGST2.
- 2.8935e-08 prot_O43708 [extracellular] + pmet_HMR_2108_REV [endoplasmic reticulum] -> 17beta-estradiol-2,3-quinone [endoplasmic reticulum] + GSH [endoplasmic reticulum]. (reversible) (No4), encoded by GSTZ1.
- 2.8935e-08 prot_P09488 [extracellular] + pmet_HMR_2108_REV [endoplasmic reticulum] -> 17beta-estradiol-2,3-quinone [endoplasmic reticulum] + GSH [endoplasmic reticulum]. (reversible) (No5), encoded by GSTM1.
- 2.8935e-08 prot_O14880 [extracellular] + pmet_HMR_2108_REV [endoplasmic reticulum] -> 17beta-estradiol-2,3-quinone [endoplasmic reticulum] + GSH [endoplasmic reticulum]. (reversible) (No6), encoded by MGST3.
- 2.8935e-08 prot_P78417 [extracellular] + pmet_HMR_2108_REV [endoplasmic reticulum] -> 17beta-estradiol-2,3-quinone [endoplasmic reticulum] + GSH [endoplasmic reticulum]. (reversible) (No7), encoded by GSTO1.
- 2.8935e-08 prot_Q03013 [extracellular] + pmet_HMR_2108_REV [endoplasmic reticulum] -> 17beta-estradiol-2,3-quinone [endoplasmic reticulum] + GSH [endoplasmic reticulum]. (reversible) (No8), encoded by GSTM4.
- 2.8935e-08 prot_O15217 [extracellular] + pmet_HMR_2108_REV [endoplasmic reticulum] -> 17beta-estradiol-2,3-quinone [endoplasmic reticulum] + GSH [endoplasmic reticulum]. (reversible) (No9), encoded by GSTA4.
- 2.8935e-08 prot_Q9Y2Q3 [extracellular] + pmet_HMR_2108_REV [endoplasmic reticulum] -> 17beta-estradiol-2,3-quinone [endoplasmic reticulum] + GSH [endoplasmic reticulum]. (reversible) (No10), encoded by GSTK1.
- 2.0276e-07 prot_P09211 [extracellular] + pmet_HMR_2108 [endoplasmic reticulum] -> 2-hydroxy-17beta-estradiol-4-S-glutathione [endoplasmic reticulum]. (No2), encoded by GSTP1.
- 2.0276e-07 prot_Q99735 [extracellular] + pmet_HMR_2108 [endoplasmic reticulum] -> 2-hydroxy-17beta-estradiol-4-S-glutathione [endoplasmic reticulum]. (No3), encoded by MGST2.
- 2.0276e-07 prot_O43708 [extracellular] + pmet_HMR_2108 [endoplasmic reticulum] -> 2-hydroxy-17beta-estradiol-4-S-glutathione [endoplasmic reticulum]. (No4), encoded by GSTZ1.
- 2.0276e-07 prot_P09488 [extracellular] + pmet_HMR_2108 [endoplasmic reticulum] -> 2-hydroxy-17beta-estradiol-4-S-glutathione [endoplasmic reticulum]. (No5), encoded by GSTM1.
- 2.0276e-07 prot_O14880 [extracellular] + pmet_HMR_2108 [endoplasmic reticulum] -> 2-hydroxy-17beta-estradiol-4-S-glutathione [endoplasmic reticulum]. (No6), encoded by MGST3.
- 2.0276e-07 prot_P78417 [extracellular] + pmet_HMR_2108 [endoplasmic reticulum] -> 2-hydroxy-17beta-estradiol-4-S-glutathione [endoplasmic reticulum]. (No7), encoded by GSTO1.
- 2.0276e-07 prot_Q03013 [extracellular] + pmet_HMR_2108 [endoplasmic reticulum] -> 2-hydroxy-17beta-estradiol-4-S-glutathione [endoplasmic reticulum]. (No8), encoded by GSTM4.
- 2.0276e-07 prot_O15217 [extracellular] + pmet_HMR_2108 [endoplasmic reticulum] -> 2-hydroxy-17beta-estradiol-4-S-glutathione [endoplasmic reticulum]. (No9), encoded by GSTA4.
- 2.0276e-07 prot_Q9Y2Q3 [extracellular] + pmet_HMR_2108 [endoplasmic reticulum] -> 2-hydroxy-17beta-estradiol-4-S-glutathione [endoplasmic reticulum]. (No10), encoded by GSTK1.
- 2.8935e-08 prot_P09211 [extracellular] + pmet_HMR_2097_REV [endoplasmic reticulum] -> 17beta-estradiol-3,4-quinone [endoplasmic reticulum] + GSH [endoplasmic reticulum]. (reversible) (No2), encoded by GSTP1.
- 2.8935e-08 prot_Q99735 [extracellular] + pmet_HMR_2097_REV [endoplasmic reticulum] -> 17beta-estradiol-3,4-quinone [endoplasmic reticulum] + GSH [endoplasmic reticulum]. (reversible) (No3), encoded by MGST2.
- 2.8935e-08 prot_O43708 [extracellular] + pmet_HMR_2097_REV [endoplasmic reticulum] -> 17beta-estradiol-3,4-quinone [endoplasmic reticulum] + GSH [endoplasmic reticulum]. (reversible) (No4), encoded by GSTZ1.
- 2.8935e-08 prot_P09488 [extracellular] + pmet_HMR_2097_REV [endoplasmic reticulum] -> 17beta-estradiol-3,4-quinone [endoplasmic reticulum] + GSH [endoplasmic reticulum]. (reversible) (No5), encoded by GSTM1.
- 2.8935e-08 prot_O14880 [extracellular] + pmet_HMR_2097_REV [endoplasmic reticulum] -> 17beta-estradiol-3,4-quinone [endoplasmic reticulum] + GSH [endoplasmic reticulum]. (reversible) (No6), encoded by MGST3.
- 2.8935e-08 prot_P78417 [extracellular] + pmet_HMR_2097_REV [endoplasmic reticulum] -> 17beta-estradiol-3,4-quinone [endoplasmic reticulum] + GSH [endoplasmic reticulum]. (reversible) (No7), encoded by GSTO1.
- 2.8935e-08 prot_Q03013 [extracellular] + pmet_HMR_2097_REV [endoplasmic reticulum] -> 17beta-estradiol-3,4-quinone [endoplasmic reticulum] + GSH [endoplasmic reticulum]. (reversible) (No8), encoded by GSTM4.
- 2.8935e-08 prot_O15217 [extracellular] + pmet_HMR_2097_REV [endoplasmic reticulum] -> 17beta-estradiol-3,4-quinone [endoplasmic reticulum] + GSH [endoplasmic reticulum]. (reversible) (No9), encoded by GSTA4.
- 2.8935e-08 prot_Q9Y2Q3 [extracellular] + pmet_HMR_2097_REV [endoplasmic reticulum] -> 17beta-estradiol-3,4-quinone [endoplasmic reticulum] + GSH [endoplasmic reticulum]. (reversible) (No10), encoded by GSTK1.
- 2.0276e-07 prot_P09211 [extracellular] + pmet_HMR_2097 [endoplasmic reticulum] -> 4-hydroxy-17beta-estradiol-2-S-glutathione [endoplasmic reticulum]. (No2), encoded by GSTP1.
- 2.0276e-07 prot_Q99735 [extracellular] + pmet_HMR_2097 [endoplasmic reticulum] -> 4-hydroxy-17beta-estradiol-2-S-glutathione [endoplasmic reticulum]. (No3), encoded by MGST2.
- 2.0276e-07 prot_O43708 [extracellular] + pmet_HMR_2097 [endoplasmic reticulum] -> 4-hydroxy-17beta-estradiol-2-S-glutathione [endoplasmic reticulum]. (No4), encoded by GSTZ1.
- 2.0276e-07 prot_P09488 [extracellular] + pmet_HMR_2097 [endoplasmic reticulum] -> 4-hydroxy-17beta-estradiol-2-S-glutathione [endoplasmic reticulum]. (No5), encoded by GSTM1.
- 2.0276e-07 prot_O14880 [extracellular] + pmet_HMR_2097 [endoplasmic reticulum] -> 4-hydroxy-17beta-estradiol-2-S-glutathione [endoplasmic reticulum]. (No6), encoded by MGST3.
- 2.0276e-07 prot_P78417 [extracellular] + pmet_HMR_2097 [endoplasmic reticulum] -> 4-hydroxy-17beta-estradiol-2-S-glutathione [endoplasmic reticulum]. (No7), encoded by GSTO1.
- 2.0276e-07 prot_Q03013 [extracellular] + pmet_HMR_2097 [endoplasmic reticulum] -> 4-hydroxy-17beta-estradiol-2-S-glutathione [endoplasmic reticulum]. (No8), encoded by GSTM4.
- 2.0276e-07 prot_O15217 [extracellular] + pmet_HMR_2097 [endoplasmic reticulum] -> 4-hydroxy-17beta-estradiol-2-S-glutathione [endoplasmic reticulum]. (No9), encoded by GSTA4.
- 2.0276e-07 prot_Q9Y2Q3 [extracellular] + pmet_HMR_2097 [endoplasmic reticulum] -> 4-hydroxy-17beta-estradiol-2-S-glutathione [endoplasmic reticulum]. (No10), encoded by GSTK1.
- 2.8935e-08 prot_P09211 [extracellular] + pmet_HMR_2074 [endoplasmic reticulum] -> estrone-2,3-quinone [endoplasmic reticulum] + GSH [endoplasmic reticulum]. (No2), encoded by GSTP1.
- 2.8935e-08 prot_Q99735 [extracellular] + pmet_HMR_2074 [endoplasmic reticulum] -> estrone-2,3-quinone [endoplasmic reticulum] + GSH [endoplasmic reticulum]. (No3), encoded by MGST2.
- 2.8935e-08 prot_O43708 [extracellular] + pmet_HMR_2074 [endoplasmic reticulum] -> estrone-2,3-quinone [endoplasmic reticulum] + GSH [endoplasmic reticulum]. (No4), encoded by GSTZ1.
- 2.8935e-08 prot_P09488 [extracellular] + pmet_HMR_2074 [endoplasmic reticulum] -> estrone-2,3-quinone [endoplasmic reticulum] + GSH [endoplasmic reticulum]. (No5), encoded by GSTM1.
- 2.8935e-08 prot_O14880 [extracellular] + pmet_HMR_2074 [endoplasmic reticulum] -> estrone-2,3-quinone [endoplasmic reticulum] + GSH [endoplasmic reticulum]. (No6), encoded by MGST3.
- 2.8935e-08 prot_P78417 [extracellular] + pmet_HMR_2074 [endoplasmic reticulum] -> estrone-2,3-quinone [endoplasmic reticulum] + GSH [endoplasmic reticulum]. (No7), encoded by GSTO1.
- 2.8935e-08 prot_Q03013 [extracellular] + pmet_HMR_2074 [endoplasmic reticulum] -> estrone-2,3-quinone [endoplasmic reticulum] + GSH [endoplasmic reticulum]. (No8), encoded by GSTM4.
- 2.8935e-08 prot_O15217 [extracellular] + pmet_HMR_2074 [endoplasmic reticulum] -> estrone-2,3-quinone [endoplasmic reticulum] + GSH [endoplasmic reticulum]. (No9), encoded by GSTA4.
- 2.8935e-08 prot_Q9Y2Q3 [extracellular] + pmet_HMR_2074 [endoplasmic reticulum] -> estrone-2,3-quinone [endoplasmic reticulum] + GSH [endoplasmic reticulum]. (No10), encoded by GSTK1.
- 2.0276e-07 prot_P09211 [extracellular] + pmet_HMR_2074_REV [endoplasmic reticulum] -> 2-hydroxyestrone-4-S-glutathione [endoplasmic reticulum]. (reversible) (No2), encoded by GSTP1.
- 2.0276e-07 prot_Q99735 [extracellular] + pmet_HMR_2074_REV [endoplasmic reticulum] -> 2-hydroxyestrone-4-S-glutathione [endoplasmic reticulum]. (reversible) (No3), encoded by MGST2.
- 2.0276e-07 prot_O43708 [extracellular] + pmet_HMR_2074_REV [endoplasmic reticulum] -> 2-hydroxyestrone-4-S-glutathione [endoplasmic reticulum]. (reversible) (No4), encoded by GSTZ1.
- 2.0276e-07 prot_P09488 [extracellular] + pmet_HMR_2074_REV [endoplasmic reticulum] -> 2-hydroxyestrone-4-S-glutathione [endoplasmic reticulum]. (reversible) (No5), encoded by GSTM1.
- 2.0276e-07 prot_O14880 [extracellular] + pmet_HMR_2074_REV [endoplasmic reticulum] -> 2-hydroxyestrone-4-S-glutathione [endoplasmic reticulum]. (reversible) (No6), encoded by MGST3.
- 2.0276e-07 prot_P78417 [extracellular] + pmet_HMR_2074_REV [endoplasmic reticulum] -> 2-hydroxyestrone-4-S-glutathione [endoplasmic reticulum]. (reversible) (No7), encoded by GSTO1.
- 2.0276e-07 prot_Q03013 [extracellular] + pmet_HMR_2074_REV [endoplasmic reticulum] -> 2-hydroxyestrone-4-S-glutathione [endoplasmic reticulum]. (reversible) (No8), encoded by GSTM4.
- 2.0276e-07 prot_O15217 [extracellular] + pmet_HMR_2074_REV [endoplasmic reticulum] -> 2-hydroxyestrone-4-S-glutathione [endoplasmic reticulum]. (reversible) (No9), encoded by GSTA4.
- 2.0276e-07 prot_Q9Y2Q3 [extracellular] + pmet_HMR_2074_REV [endoplasmic reticulum] -> 2-hydroxyestrone-4-S-glutathione [endoplasmic reticulum]. (reversible) (No10), encoded by GSTK1.
- 2.8935e-08 prot_P09211 [extracellular] + pmet_HMR_2070 [endoplasmic reticulum] -> estrone-2,3-quinone [endoplasmic reticulum] + GSH [endoplasmic reticulum]. (No2), encoded by GSTP1.
- 2.8935e-08 prot_Q99735 [extracellular] + pmet_HMR_2070 [endoplasmic reticulum] -> estrone-2,3-quinone [endoplasmic reticulum] + GSH [endoplasmic reticulum]. (No3), encoded by MGST2.
- 2.8935e-08 prot_O43708 [extracellular] + pmet_HMR_2070 [endoplasmic reticulum] -> estrone-2,3-quinone [endoplasmic reticulum] + GSH [endoplasmic reticulum]. (No4), encoded by GSTZ1.
- 2.8935e-08 prot_P09488 [extracellular] + pmet_HMR_2070 [endoplasmic reticulum] -> estrone-2,3-quinone [endoplasmic reticulum] + GSH [endoplasmic reticulum]. (No5), encoded by GSTM1.
- 2.8935e-08 prot_O14880 [extracellular] + pmet_HMR_2070 [endoplasmic reticulum] -> estrone-2,3-quinone [endoplasmic reticulum] + GSH [endoplasmic reticulum]. (No6), encoded by MGST3.
- 2.8935e-08 prot_P78417 [extracellular] + pmet_HMR_2070 [endoplasmic reticulum] -> estrone-2,3-quinone [endoplasmic reticulum] + GSH [endoplasmic reticulum]. (No7), encoded by GSTO1.
- 2.8935e-08 prot_Q03013 [extracellular] + pmet_HMR_2070 [endoplasmic reticulum] -> estrone-2,3-quinone [endoplasmic reticulum] + GSH [endoplasmic reticulum]. (No8), encoded by GSTM4.
- 2.8935e-08 prot_O15217 [extracellular] + pmet_HMR_2070 [endoplasmic reticulum] -> estrone-2,3-quinone [endoplasmic reticulum] + GSH [endoplasmic reticulum]. (No9), encoded by GSTA4.
- 2.8935e-08 prot_Q9Y2Q3 [extracellular] + pmet_HMR_2070 [endoplasmic reticulum] -> estrone-2,3-quinone [endoplasmic reticulum] + GSH [endoplasmic reticulum]. (No10), encoded by GSTK1.
- 2-hydroxyestrone-1-S-glutathione -> pmet_HMR_2071 in the peroxisome. (arm), encoded by MGST1 or GSTP1 or MGST2 or GSTZ1 or GSTM1 or MGST3 or GSTO1 or GSTM4 or GSTA4 or GSTK1.
- 2.8935e-08 prot_P10620 [extracellular] + pmet_HMR_2071 [peroxisome] -> estrone-2,3-quinone [peroxisome] + GSH [peroxisome]. (No1), encoded by MGST1.
- estrone-2,3-quinone + GSH -> pmet_HMR_2071_REV in the peroxisome. (reversible) (arm), encoded by MGST1 or GSTP1 or MGST2 or GSTZ1 or GSTM1 or MGST3 or GSTO1 or GSTM4 or GSTA4 or GSTK1.
- 2.0276e-07 prot_P10620 [extracellular] + pmet_HMR_2071_REV [peroxisome] -> 2-hydroxyestrone-1-S-glutathione [peroxisome]. (reversible) (No1), encoded by MGST1.
- 2.0276e-07 prot_P09211 [extracellular] + pmet_HMR_2071_REV [peroxisome] -> 2-hydroxyestrone-1-S-glutathione [peroxisome]. (reversible) (No2), encoded by GSTP1.
- 2.0276e-07 prot_Q99735 [extracellular] + pmet_HMR_2071_REV [peroxisome] -> 2-hydroxyestrone-1-S-glutathione [peroxisome]. (reversible) (No3), encoded by MGST2.
- 2.0276e-07 prot_O43708 [extracellular] + pmet_HMR_2071_REV [peroxisome] -> 2-hydroxyestrone-1-S-glutathione [peroxisome]. (reversible) (No4), encoded by GSTZ1.
- 2.0276e-07 prot_P09488 [extracellular] + pmet_HMR_2071_REV [peroxisome] -> 2-hydroxyestrone-1-S-glutathione [peroxisome]. (reversible) (No5), encoded by GSTM1.
- 2.0276e-07 prot_O14880 [extracellular] + pmet_HMR_2071_REV [peroxisome] -> 2-hydroxyestrone-1-S-glutathione [peroxisome]. (reversible) (No6), encoded by MGST3.
- 2.0276e-07 prot_P78417 [extracellular] + pmet_HMR_2071_REV [peroxisome] -> 2-hydroxyestrone-1-S-glutathione [peroxisome]. (reversible) (No7), encoded by GSTO1.
- 2.0276e-07 prot_Q03013 [extracellular] + pmet_HMR_2071_REV [peroxisome] -> 2-hydroxyestrone-1-S-glutathione [peroxisome]. (reversible) (No8), encoded by GSTM4.
- 2.0276e-07 prot_O15217 [extracellular] + pmet_HMR_2071_REV [peroxisome] -> 2-hydroxyestrone-1-S-glutathione [peroxisome]. (reversible) (No9), encoded by GSTA4.
- 2.0276e-07 prot_Q9Y2Q3 [extracellular] + pmet_HMR_2071_REV [peroxisome] -> 2-hydroxyestrone-1-S-glutathione [peroxisome]. (reversible) (No10), encoded by GSTK1.
- estrone-2,3-quinone + GSH -> pmet_HMR_2075_REV in the peroxisome. (reversible) (arm), encoded by MGST1 or GSTP1 or MGST2 or GSTZ1 or GSTM1 or MGST3 or GSTO1 or GSTM4 or GSTA4 or GSTK1.
- 2.0276e-07 prot_P10620 [extracellular] + pmet_HMR_2075_REV [peroxisome] -> 2-hydroxyestrone-4-S-glutathione [peroxisome]. (reversible) (No1), encoded by MGST1.
- 2-hydroxyestrone-4-S-glutathione -> pmet_HMR_2075 in the peroxisome. (arm), encoded by MGST1 or GSTP1 or MGST2 or GSTZ1 or GSTM1 or MGST3 or GSTO1 or GSTM4 or GSTA4 or GSTK1.
- 2.8935e-08 prot_P10620 [extracellular] + pmet_HMR_2075 [peroxisome] -> estrone-2,3-quinone [peroxisome] + GSH [peroxisome]. (No1), encoded by MGST1.
- 17beta-estradiol-3,4-quinone + GSH -> pmet_HMR_2098 in the peroxisome. (arm), encoded by MGST1 or GSTP1 or MGST2 or GSTZ1 or GSTM1 or MGST3 or GSTO1 or GSTM4 or GSTA4 or GSTK1.
- 2.0276e-07 prot_P10620 [extracellular] + pmet_HMR_2098 [peroxisome] -> 4-hydroxy-17beta-estradiol-2-S-glutathione [peroxisome]. (No1), encoded by MGST1.
- 4-hydroxy-17beta-estradiol-2-S-glutathione -> pmet_HMR_2098_REV in the peroxisome. (reversible) (arm), encoded by MGST1 or GSTP1 or MGST2 or GSTZ1 or GSTM1 or MGST3 or GSTO1 or GSTM4 or GSTA4 or GSTK1.
- 2.8935e-08 prot_P10620 [extracellular] + pmet_HMR_2098_REV [peroxisome] -> 17beta-estradiol-3,4-quinone [peroxisome] + GSH [peroxisome]. (reversible) (No1), encoded by MGST1.
- 17beta-estradiol-2,3-quinone + GSH -> pmet_HMR_2109 in the peroxisome. (arm), encoded by MGST1 or GSTP1 or MGST2 or GSTZ1 or GSTM1 or MGST3 or GSTO1 or GSTM4 or GSTA4 or GSTK1.
- 2.0276e-07 prot_P10620 [extracellular] + pmet_HMR_2109 [peroxisome] -> 2-hydroxy-17beta-estradiol-4-S-glutathione [peroxisome]. (No1), encoded by MGST1.
- 2-hydroxy-17beta-estradiol-4-S-glutathione -> pmet_HMR_2109_REV in the peroxisome. (reversible) (arm), encoded by MGST1 or GSTP1 or MGST2 or GSTZ1 or GSTM1 or MGST3 or GSTO1 or GSTM4 or GSTA4 or GSTK1.
- 2.8935e-08 prot_P10620 [extracellular] + pmet_HMR_2109_REV [peroxisome] -> 17beta-estradiol-2,3-quinone [peroxisome] + GSH [peroxisome]. (reversible) (No1), encoded by MGST1.
- 17beta-estradiol-2,3-quinone + GSH -> pmet_HMR_2113 in the peroxisome. (arm), encoded by MGST1 or GSTP1 or MGST2 or GSTZ1 or GSTM1 or MGST3 or GSTO1 or GSTM4 or GSTA4 or GSTK1.
- 2.0276e-07 prot_P10620 [extracellular] + pmet_HMR_2113 [peroxisome] -> 2-hydroxy-17beta-estradiol-1-S-glutathione [peroxisome]. (No1), encoded by MGST1.
- 2-hydroxy-17beta-estradiol-1-S-glutathione -> pmet_HMR_2113_REV in the peroxisome. (reversible) (arm), encoded by MGST1 or GSTP1 or MGST2 or GSTZ1 or GSTM1 or MGST3 or GSTO1 or GSTM4 or GSTA4 or GSTK1.
- 2.8935e-08 prot_P10620 [extracellular] + pmet_HMR_2113_REV [peroxisome] -> 17beta-estradiol-2,3-quinone [peroxisome] + GSH [peroxisome]. (reversible) (No1), encoded by MGST1.
- estrone-3,4-quinone + GSH -> pmet_HMR_2086_REV in the peroxisome. (reversible) (arm), encoded by MGST1 or GSTP1 or MGST2 or GSTZ1 or GSTM1 or MGST3 or GSTO1 or GSTM4 or GSTA4 or GSTK1.
- 2.0276e-07 prot_P10620 [extracellular] + pmet_HMR_2086_REV [peroxisome] -> 4-hydroxyestrone-2-S-glutathione [peroxisome]. (reversible) (No1), encoded by MGST1.
- 4-hydroxyestrone-2-S-glutathione -> pmet_HMR_2086 in the peroxisome. (arm), encoded by MGST1 or GSTP1 or MGST2 or GSTZ1 or GSTM1 or MGST3 or GSTO1 or GSTM4 or GSTA4 or GSTK1.
- 2.8935e-08 prot_P10620 [extracellular] + pmet_HMR_2086 [peroxisome] -> estrone-3,4-quinone [peroxisome] + GSH [peroxisome]. (No1), encoded by MGST1.
- 2.8935e-08 prot_P09211 [extracellular] + pmet_HMR_2086 [peroxisome] -> estrone-3,4-quinone [peroxisome] + GSH [peroxisome]. (No2), encoded by GSTP1.
- 2.8935e-08 prot_Q99735 [extracellular] + pmet_HMR_2086 [peroxisome] -> estrone-3,4-quinone [peroxisome] + GSH [peroxisome]. (No3), encoded by MGST2.
- 2.8935e-08 prot_O43708 [extracellular] + pmet_HMR_2086 [peroxisome] -> estrone-3,4-quinone [peroxisome] + GSH [peroxisome]. (No4), encoded by GSTZ1.
- 2.8935e-08 prot_P09488 [extracellular] + pmet_HMR_2086 [peroxisome] -> estrone-3,4-quinone [peroxisome] + GSH [peroxisome]. (No5), encoded by GSTM1.
- 2.8935e-08 prot_O14880 [extracellular] + pmet_HMR_2086 [peroxisome] -> estrone-3,4-quinone [peroxisome] + GSH [peroxisome]. (No6), encoded by MGST3.
- 2.8935e-08 prot_P78417 [extracellular] + pmet_HMR_2086 [peroxisome] -> estrone-3,4-quinone [peroxisome] + GSH [peroxisome]. (No7), encoded by GSTO1.
- 2.8935e-08 prot_Q03013 [extracellular] + pmet_HMR_2086 [peroxisome] -> estrone-3,4-quinone [peroxisome] + GSH [peroxisome]. (No8), encoded by GSTM4.
- 2.8935e-08 prot_O15217 [extracellular] + pmet_HMR_2086 [peroxisome] -> estrone-3,4-quinone [peroxisome] + GSH [peroxisome]. (No9), encoded by GSTA4.
- 2.8935e-08 prot_Q9Y2Q3 [extracellular] + pmet_HMR_2086 [peroxisome] -> estrone-3,4-quinone [peroxisome] + GSH [peroxisome]. (No10), encoded by GSTK1.
- 2.0276e-07 prot_P09211 [extracellular] + pmet_HMR_2086_REV [peroxisome] -> 4-hydroxyestrone-2-S-glutathione [peroxisome]. (reversible) (No2), encoded by GSTP1.
- 2.0276e-07 prot_Q99735 [extracellular] + pmet_HMR_2086_REV [peroxisome] -> 4-hydroxyestrone-2-S-glutathione [peroxisome]. (reversible) (No3), encoded by MGST2.
- 2.0276e-07 prot_O43708 [extracellular] + pmet_HMR_2086_REV [peroxisome] -> 4-hydroxyestrone-2-S-glutathione [peroxisome]. (reversible) (No4), encoded by GSTZ1.
- 2.0276e-07 prot_P09488 [extracellular] + pmet_HMR_2086_REV [peroxisome] -> 4-hydroxyestrone-2-S-glutathione [peroxisome]. (reversible) (No5), encoded by GSTM1.
- 2.0276e-07 prot_O14880 [extracellular] + pmet_HMR_2086_REV [peroxisome] -> 4-hydroxyestrone-2-S-glutathione [peroxisome]. (reversible) (No6), encoded by MGST3.
- 2.0276e-07 prot_P78417 [extracellular] + pmet_HMR_2086_REV [peroxisome] -> 4-hydroxyestrone-2-S-glutathione [peroxisome]. (reversible) (No7), encoded by GSTO1.
- 2.0276e-07 prot_Q03013 [extracellular] + pmet_HMR_2086_REV [peroxisome] -> 4-hydroxyestrone-2-S-glutathione [peroxisome]. (reversible) (No8), encoded by GSTM4.
- 2.0276e-07 prot_O15217 [extracellular] + pmet_HMR_2086_REV [peroxisome] -> 4-hydroxyestrone-2-S-glutathione [peroxisome]. (reversible) (No9), encoded by GSTA4.
- 2.0276e-07 prot_Q9Y2Q3 [extracellular] + pmet_HMR_2086_REV [peroxisome] -> 4-hydroxyestrone-2-S-glutathione [peroxisome]. (reversible) (No10), encoded by GSTK1.
- 2.8935e-08 prot_P09211 [extracellular] + pmet_HMR_2113_REV [peroxisome] -> 17beta-estradiol-2,3-quinone [peroxisome] + GSH [peroxisome]. (reversible) (No2), encoded by GSTP1.
- 2.8935e-08 prot_Q99735 [extracellular] + pmet_HMR_2113_REV [peroxisome] -> 17beta-estradiol-2,3-quinone [peroxisome] + GSH [peroxisome]. (reversible) (No3), encoded by MGST2.
- 2.8935e-08 prot_O43708 [extracellular] + pmet_HMR_2113_REV [peroxisome] -> 17beta-estradiol-2,3-quinone [peroxisome] + GSH [peroxisome]. (reversible) (No4), encoded by GSTZ1.
- 2.8935e-08 prot_P09488 [extracellular] + pmet_HMR_2113_REV [peroxisome] -> 17beta-estradiol-2,3-quinone [peroxisome] + GSH [peroxisome]. (reversible) (No5), encoded by GSTM1.
- 2.8935e-08 prot_O14880 [extracellular] + pmet_HMR_2113_REV [peroxisome] -> 17beta-estradiol-2,3-quinone [peroxisome] + GSH [peroxisome]. (reversible) (No6), encoded by MGST3.
- 2.8935e-08 prot_P78417 [extracellular] + pmet_HMR_2113_REV [peroxisome] -> 17beta-estradiol-2,3-quinone [peroxisome] + GSH [peroxisome]. (reversible) (No7), encoded by GSTO1.
- 2.8935e-08 prot_Q03013 [extracellular] + pmet_HMR_2113_REV [peroxisome] -> 17beta-estradiol-2,3-quinone [peroxisome] + GSH [peroxisome]. (reversible) (No8), encoded by GSTM4.
- 2.8935e-08 prot_O15217 [extracellular] + pmet_HMR_2113_REV [peroxisome] -> 17beta-estradiol-2,3-quinone [peroxisome] + GSH [peroxisome]. (reversible) (No9), encoded by GSTA4.
- 2.8935e-08 prot_Q9Y2Q3 [extracellular] + pmet_HMR_2113_REV [peroxisome] -> 17beta-estradiol-2,3-quinone [peroxisome] + GSH [peroxisome]. (reversible) (No10), encoded by GSTK1.
- 2.0276e-07 prot_P09211 [extracellular] + pmet_HMR_2113 [peroxisome] -> 2-hydroxy-17beta-estradiol-1-S-glutathione [peroxisome]. (No2), encoded by GSTP1.
- 2.0276e-07 prot_Q99735 [extracellular] + pmet_HMR_2113 [peroxisome] -> 2-hydroxy-17beta-estradiol-1-S-glutathione [peroxisome]. (No3), encoded by MGST2.
- 2.0276e-07 prot_O43708 [extracellular] + pmet_HMR_2113 [peroxisome] -> 2-hydroxy-17beta-estradiol-1-S-glutathione [peroxisome]. (No4), encoded by GSTZ1.
- 2.0276e-07 prot_P09488 [extracellular] + pmet_HMR_2113 [peroxisome] -> 2-hydroxy-17beta-estradiol-1-S-glutathione [peroxisome]. (No5), encoded by GSTM1.
- 2.0276e-07 prot_O14880 [extracellular] + pmet_HMR_2113 [peroxisome] -> 2-hydroxy-17beta-estradiol-1-S-glutathione [peroxisome]. (No6), encoded by MGST3.
- 2.0276e-07 prot_P78417 [extracellular] + pmet_HMR_2113 [peroxisome] -> 2-hydroxy-17beta-estradiol-1-S-glutathione [peroxisome]. (No7), encoded by GSTO1.
- 2.0276e-07 prot_Q03013 [extracellular] + pmet_HMR_2113 [peroxisome] -> 2-hydroxy-17beta-estradiol-1-S-glutathione [peroxisome]. (No8), encoded by GSTM4.
- 2.0276e-07 prot_O15217 [extracellular] + pmet_HMR_2113 [peroxisome] -> 2-hydroxy-17beta-estradiol-1-S-glutathione [peroxisome]. (No9), encoded by GSTA4.
- 2.0276e-07 prot_Q9Y2Q3 [extracellular] + pmet_HMR_2113 [peroxisome] -> 2-hydroxy-17beta-estradiol-1-S-glutathione [peroxisome]. (No10), encoded by GSTK1.
- 2.8935e-08 prot_P09211 [extracellular] + pmet_HMR_2109_REV [peroxisome] -> 17beta-estradiol-2,3-quinone [peroxisome] + GSH [peroxisome]. (reversible) (No2), encoded by GSTP1.
- 2.8935e-08 prot_Q99735 [extracellular] + pmet_HMR_2109_REV [peroxisome] -> 17beta-estradiol-2,3-quinone [peroxisome] + GSH [peroxisome]. (reversible) (No3), encoded by MGST2.
- 2.8935e-08 prot_O43708 [extracellular] + pmet_HMR_2109_REV [peroxisome] -> 17beta-estradiol-2,3-quinone [peroxisome] + GSH [peroxisome]. (reversible) (No4), encoded by GSTZ1.
- 2.8935e-08 prot_P09488 [extracellular] + pmet_HMR_2109_REV [peroxisome] -> 17beta-estradiol-2,3-quinone [peroxisome] + GSH [peroxisome]. (reversible) (No5), encoded by GSTM1.
- 2.8935e-08 prot_O14880 [extracellular] + pmet_HMR_2109_REV [peroxisome] -> 17beta-estradiol-2,3-quinone [peroxisome] + GSH [peroxisome]. (reversible) (No6), encoded by MGST3.
- 2.8935e-08 prot_P78417 [extracellular] + pmet_HMR_2109_REV [peroxisome] -> 17beta-estradiol-2,3-quinone [peroxisome] + GSH [peroxisome]. (reversible) (No7), encoded by GSTO1.
- 2.8935e-08 prot_Q03013 [extracellular] + pmet_HMR_2109_REV [peroxisome] -> 17beta-estradiol-2,3-quinone [peroxisome] + GSH [peroxisome]. (reversible) (No8), encoded by GSTM4.
- 2.8935e-08 prot_O15217 [extracellular] + pmet_HMR_2109_REV [peroxisome] -> 17beta-estradiol-2,3-quinone [peroxisome] + GSH [peroxisome]. (reversible) (No9), encoded by GSTA4.
- 2.8935e-08 prot_Q9Y2Q3 [extracellular] + pmet_HMR_2109_REV [peroxisome] -> 17beta-estradiol-2,3-quinone [peroxisome] + GSH [peroxisome]. (reversible) (No10), encoded by GSTK1.
- 2.0276e-07 prot_P09211 [extracellular] + pmet_HMR_2109 [peroxisome] -> 2-hydroxy-17beta-estradiol-4-S-glutathione [peroxisome]. (No2), encoded by GSTP1.
- 2.0276e-07 prot_Q99735 [extracellular] + pmet_HMR_2109 [peroxisome] -> 2-hydroxy-17beta-estradiol-4-S-glutathione [peroxisome]. (No3), encoded by MGST2.
- 2.0276e-07 prot_O43708 [extracellular] + pmet_HMR_2109 [peroxisome] -> 2-hydroxy-17beta-estradiol-4-S-glutathione [peroxisome]. (No4), encoded by GSTZ1.
- 2.0276e-07 prot_P09488 [extracellular] + pmet_HMR_2109 [peroxisome] -> 2-hydroxy-17beta-estradiol-4-S-glutathione [peroxisome]. (No5), encoded by GSTM1.
- 2.0276e-07 prot_O14880 [extracellular] + pmet_HMR_2109 [peroxisome] -> 2-hydroxy-17beta-estradiol-4-S-glutathione [peroxisome]. (No6), encoded by MGST3.
- 2.0276e-07 prot_P78417 [extracellular] + pmet_HMR_2109 [peroxisome] -> 2-hydroxy-17beta-estradiol-4-S-glutathione [peroxisome]. (No7), encoded by GSTO1.
- 2.0276e-07 prot_Q03013 [extracellular] + pmet_HMR_2109 [peroxisome] -> 2-hydroxy-17beta-estradiol-4-S-glutathione [peroxisome]. (No8), encoded by GSTM4.
- 2.0276e-07 prot_O15217 [extracellular] + pmet_HMR_2109 [peroxisome] -> 2-hydroxy-17beta-estradiol-4-S-glutathione [peroxisome]. (No9), encoded by GSTA4.
- 2.0276e-07 prot_Q9Y2Q3 [extracellular] + pmet_HMR_2109 [peroxisome] -> 2-hydroxy-17beta-estradiol-4-S-glutathione [peroxisome]. (No10), encoded by GSTK1.
- 2.8935e-08 prot_P09211 [extracellular] + pmet_HMR_2098_REV [peroxisome] -> 17beta-estradiol-3,4-quinone [peroxisome] + GSH [peroxisome]. (reversible) (No2), encoded by GSTP1.
- 2.8935e-08 prot_Q99735 [extracellular] + pmet_HMR_2098_REV [peroxisome] -> 17beta-estradiol-3,4-quinone [peroxisome] + GSH [peroxisome]. (reversible) (No3), encoded by MGST2.
- 2.8935e-08 prot_O43708 [extracellular] + pmet_HMR_2098_REV [peroxisome] -> 17beta-estradiol-3,4-quinone [peroxisome] + GSH [peroxisome]. (reversible) (No4), encoded by GSTZ1.
- 2.8935e-08 prot_P09488 [extracellular] + pmet_HMR_2098_REV [peroxisome] -> 17beta-estradiol-3,4-quinone [peroxisome] + GSH [peroxisome]. (reversible) (No5), encoded by GSTM1.
- 2.8935e-08 prot_O14880 [extracellular] + pmet_HMR_2098_REV [peroxisome] -> 17beta-estradiol-3,4-quinone [peroxisome] + GSH [peroxisome]. (reversible) (No6), encoded by MGST3.
- 2.8935e-08 prot_P78417 [extracellular] + pmet_HMR_2098_REV [peroxisome] -> 17beta-estradiol-3,4-quinone [peroxisome] + GSH [peroxisome]. (reversible) (No7), encoded by GSTO1.
- 2.8935e-08 prot_Q03013 [extracellular] + pmet_HMR_2098_REV [peroxisome] -> 17beta-estradiol-3,4-quinone [peroxisome] + GSH [peroxisome]. (reversible) (No8), encoded by GSTM4.
- 2.8935e-08 prot_O15217 [extracellular] + pmet_HMR_2098_REV [peroxisome] -> 17beta-estradiol-3,4-quinone [peroxisome] + GSH [peroxisome]. (reversible) (No9), encoded by GSTA4.
- 2.8935e-08 prot_Q9Y2Q3 [extracellular] + pmet_HMR_2098_REV [peroxisome] -> 17beta-estradiol-3,4-quinone [peroxisome] + GSH [peroxisome]. (reversible) (No10), encoded by GSTK1.
- 2.0276e-07 prot_P09211 [extracellular] + pmet_HMR_2098 [peroxisome] -> 4-hydroxy-17beta-estradiol-2-S-glutathione [peroxisome]. (No2), encoded by GSTP1.
- 2.0276e-07 prot_Q99735 [extracellular] + pmet_HMR_2098 [peroxisome] -> 4-hydroxy-17beta-estradiol-2-S-glutathione [peroxisome]. (No3), encoded by MGST2.
- 2.0276e-07 prot_O43708 [extracellular] + pmet_HMR_2098 [peroxisome] -> 4-hydroxy-17beta-estradiol-2-S-glutathione [peroxisome]. (No4), encoded by GSTZ1.
- 2.0276e-07 prot_P09488 [extracellular] + pmet_HMR_2098 [peroxisome] -> 4-hydroxy-17beta-estradiol-2-S-glutathione [peroxisome]. (No5), encoded by GSTM1.
- 2.0276e-07 prot_O14880 [extracellular] + pmet_HMR_2098 [peroxisome] -> 4-hydroxy-17beta-estradiol-2-S-glutathione [peroxisome]. (No6), encoded by MGST3.
- 2.0276e-07 prot_P78417 [extracellular] + pmet_HMR_2098 [peroxisome] -> 4-hydroxy-17beta-estradiol-2-S-glutathione [peroxisome]. (No7), encoded by GSTO1.
- 2.0276e-07 prot_Q03013 [extracellular] + pmet_HMR_2098 [peroxisome] -> 4-hydroxy-17beta-estradiol-2-S-glutathione [peroxisome]. (No8), encoded by GSTM4.
- 2.0276e-07 prot_O15217 [extracellular] + pmet_HMR_2098 [peroxisome] -> 4-hydroxy-17beta-estradiol-2-S-glutathione [peroxisome]. (No9), encoded by GSTA4.
- 2.0276e-07 prot_Q9Y2Q3 [extracellular] + pmet_HMR_2098 [peroxisome] -> 4-hydroxy-17beta-estradiol-2-S-glutathione [peroxisome]. (No10), encoded by GSTK1.
- 2.8935e-08 prot_P09211 [extracellular] + pmet_HMR_2075 [peroxisome] -> estrone-2,3-quinone [peroxisome] + GSH [peroxisome]. (No2), encoded by GSTP1.
- 2.8935e-08 prot_Q99735 [extracellular] + pmet_HMR_2075 [peroxisome] -> estrone-2,3-quinone [peroxisome] + GSH [peroxisome]. (No3), encoded by MGST2.
- 2.8935e-08 prot_O43708 [extracellular] + pmet_HMR_2075 [peroxisome] -> estrone-2,3-quinone [peroxisome] + GSH [peroxisome]. (No4), encoded by GSTZ1.
- 2.8935e-08 prot_P09488 [extracellular] + pmet_HMR_2075 [peroxisome] -> estrone-2,3-quinone [peroxisome] + GSH [peroxisome]. (No5), encoded by GSTM1.
- 2.8935e-08 prot_O14880 [extracellular] + pmet_HMR_2075 [peroxisome] -> estrone-2,3-quinone [peroxisome] + GSH [peroxisome]. (No6), encoded by MGST3.
- 2.8935e-08 prot_P78417 [extracellular] + pmet_HMR_2075 [peroxisome] -> estrone-2,3-quinone [peroxisome] + GSH [peroxisome]. (No7), encoded by GSTO1.
- 2.8935e-08 prot_Q03013 [extracellular] + pmet_HMR_2075 [peroxisome] -> estrone-2,3-quinone [peroxisome] + GSH [peroxisome]. (No8), encoded by GSTM4.
- 2.8935e-08 prot_O15217 [extracellular] + pmet_HMR_2075 [peroxisome] -> estrone-2,3-quinone [peroxisome] + GSH [peroxisome]. (No9), encoded by GSTA4.
- 2.8935e-08 prot_Q9Y2Q3 [extracellular] + pmet_HMR_2075 [peroxisome] -> estrone-2,3-quinone [peroxisome] + GSH [peroxisome]. (No10), encoded by GSTK1.
- 2.0276e-07 prot_P09211 [extracellular] + pmet_HMR_2075_REV [peroxisome] -> 2-hydroxyestrone-4-S-glutathione [peroxisome]. (reversible) (No2), encoded by GSTP1.
- 2.0276e-07 prot_Q99735 [extracellular] + pmet_HMR_2075_REV [peroxisome] -> 2-hydroxyestrone-4-S-glutathione [peroxisome]. (reversible) (No3), encoded by MGST2.
- 2.0276e-07 prot_O43708 [extracellular] + pmet_HMR_2075_REV [peroxisome] -> 2-hydroxyestrone-4-S-glutathione [peroxisome]. (reversible) (No4), encoded by GSTZ1.
- 2.0276e-07 prot_P09488 [extracellular] + pmet_HMR_2075_REV [peroxisome] -> 2-hydroxyestrone-4-S-glutathione [peroxisome]. (reversible) (No5), encoded by GSTM1.
- 2.0276e-07 prot_O14880 [extracellular] + pmet_HMR_2075_REV [peroxisome] -> 2-hydroxyestrone-4-S-glutathione [peroxisome]. (reversible) (No6), encoded by MGST3.
- 2.0276e-07 prot_P78417 [extracellular] + pmet_HMR_2075_REV [peroxisome] -> 2-hydroxyestrone-4-S-glutathione [peroxisome]. (reversible) (No7), encoded by GSTO1.
- 2.0276e-07 prot_Q03013 [extracellular] + pmet_HMR_2075_REV [peroxisome] -> 2-hydroxyestrone-4-S-glutathione [peroxisome]. (reversible) (No8), encoded by GSTM4.
- 2.0276e-07 prot_O15217 [extracellular] + pmet_HMR_2075_REV [peroxisome] -> 2-hydroxyestrone-4-S-glutathione [peroxisome]. (reversible) (No9), encoded by GSTA4.
- 2.0276e-07 prot_Q9Y2Q3 [extracellular] + pmet_HMR_2075_REV [peroxisome] -> 2-hydroxyestrone-4-S-glutathione [peroxisome]. (reversible) (No10), encoded by GSTK1.
- 2.8935e-08 prot_P09211 [extracellular] + pmet_HMR_2071 [peroxisome] -> estrone-2,3-quinone [peroxisome] + GSH [peroxisome]. (No2), encoded by GSTP1.
- 2.8935e-08 prot_Q99735 [extracellular] + pmet_HMR_2071 [peroxisome] -> estrone-2,3-quinone [peroxisome] + GSH [peroxisome]. (No3), encoded by MGST2.
- 2.8935e-08 prot_O43708 [extracellular] + pmet_HMR_2071 [peroxisome] -> estrone-2,3-quinone [peroxisome] + GSH [peroxisome]. (No4), encoded by GSTZ1.
- 2.8935e-08 prot_P09488 [extracellular] + pmet_HMR_2071 [peroxisome] -> estrone-2,3-quinone [peroxisome] + GSH [peroxisome]. (No5), encoded by GSTM1.
- 2.8935e-08 prot_O14880 [extracellular] + pmet_HMR_2071 [peroxisome] -> estrone-2,3-quinone [peroxisome] + GSH [peroxisome]. (No6), encoded by MGST3.
- 2.8935e-08 prot_P78417 [extracellular] + pmet_HMR_2071 [peroxisome] -> estrone-2,3-quinone [peroxisome] + GSH [peroxisome]. (No7), encoded by GSTO1.
- 2.8935e-08 prot_Q03013 [extracellular] + pmet_HMR_2071 [peroxisome] -> estrone-2,3-quinone [peroxisome] + GSH [peroxisome]. (No8), encoded by GSTM4.
- 2.8935e-08 prot_O15217 [extracellular] + pmet_HMR_2071 [peroxisome] -> estrone-2,3-quinone [peroxisome] + GSH [peroxisome]. (No9), encoded by GSTA4.
- 2.8935e-08 prot_Q9Y2Q3 [extracellular] + pmet_HMR_2071 [peroxisome] -> estrone-2,3-quinone [peroxisome] + GSH [peroxisome]. (No10), encoded by GSTK1.
- 4-hydroxyestrone + H2O2 -> pmet_HMR_2078 in the endoplasmic reticulum. (arm), encoded by TPO or PRDX6.
- 8.0283e-06 prot_P07202 [extracellular] + pmet_HMR_2078 [endoplasmic reticulum] -> estrone-3,4-semiquinone [endoplasmic reticulum] + 2 H+ [endoplasmic reticulum] + H2O [endoplasmic reticulum]. (No1), encoded by TPO.
- estrone-3,4-semiquinone + 2 H+ + H2O -> pmet_HMR_2078_REV in the endoplasmic reticulum. (reversible) (arm), encoded by TPO or PRDX6.
- 8.0283e-06 prot_P07202 [extracellular] + pmet_HMR_2078_REV [endoplasmic reticulum] -> 4-hydroxyestrone [endoplasmic reticulum] + H2O2 [endoplasmic reticulum]. (reversible) (No1), encoded by TPO.
- 1.3275e-08 prot_P30041 [extracellular] + pmet_HMR_2078_REV [endoplasmic reticulum] -> 4-hydroxyestrone [endoplasmic reticulum] + H2O2 [endoplasmic reticulum]. (reversible) (No2), encoded by PRDX6.
- 2.9026e-07 prot_P30041 [extracellular] + pmet_HMR_2078 [endoplasmic reticulum] -> estrone-3,4-semiquinone [endoplasmic reticulum] + 2 H+ [endoplasmic reticulum] + H2O [endoplasmic reticulum]. (No2), encoded by PRDX6.
- 17beta-estradiol-3,4-semiquinone + 2 H2O -> pmet_HMR_2089 in the lysosome. (arm), encoded by TPO or PRDX6.
- 8.0283e-06 prot_P07202 [extracellular] + pmet_HMR_2089 [lysosome] -> 4-hydroxy-17beta-estradiol [lysosome] + H2O2 [lysosome]. (No1), encoded by TPO.
- 4-hydroxy-17beta-estradiol + H2O2 -> pmet_HMR_2089_REV in the lysosome. (reversible) (arm), encoded by TPO or PRDX6.
- 8.0283e-06 prot_P07202 [extracellular] + pmet_HMR_2089_REV [lysosome] -> 17beta-estradiol-3,4-semiquinone [lysosome] + 2 H2O [lysosome]. (reversible) (No1), encoded by TPO.
- 2.9026e-07 prot_P30041 [extracellular] + pmet_HMR_2089_REV [lysosome] -> 17beta-estradiol-3,4-semiquinone [lysosome] + 2 H2O [lysosome]. (reversible) (No2), encoded by PRDX6.
- 1.3275e-08 prot_P30041 [extracellular] + pmet_HMR_2089 [lysosome] -> 4-hydroxy-17beta-estradiol [lysosome] + H2O2 [lysosome]. (No2), encoded by PRDX6.
- 17beta-estradiol-2,3-semiquinone + 2 H+ + H2O -> pmet_HMR_2100 in the lysosome. (arm), encoded by TPO or PRDX6.
- 8.0283e-06 prot_P07202 [extracellular] + pmet_HMR_2100 [lysosome] -> 2-hydroxyestradiol-17beta [lysosome] + H2O2 [lysosome]. (No1), encoded by TPO.
- 2-hydroxyestradiol-17beta + H2O2 -> pmet_HMR_2100_REV in the lysosome. (reversible) (arm), encoded by TPO or PRDX6.
- 8.0283e-06 prot_P07202 [extracellular] + pmet_HMR_2100_REV [lysosome] -> 17beta-estradiol-2,3-semiquinone [lysosome] + 2 H+ [lysosome] + H2O [lysosome]. (reversible) (No1), encoded by TPO.
- 2.9026e-07 prot_P30041 [extracellular] + pmet_HMR_2100_REV [lysosome] -> 17beta-estradiol-2,3-semiquinone [lysosome] + 2 H+ [lysosome] + H2O [lysosome]. (reversible) (No2), encoded by PRDX6.
- 1.3275e-08 prot_P30041 [extracellular] + pmet_HMR_2100 [lysosome] -> 2-hydroxyestradiol-17beta [lysosome] + H2O2 [lysosome]. (No2), encoded by PRDX6.